One subsystem of iPfu, Genome-scale metabolic model of Pyrococcus furiosus Strain DSM 3638 (zhanglab/GEM-iPfu), a genome-scale metabolic model of an organism or community that the file does not name: 5 reactions and 3 genes.

- H2O + AMP → alpha-D-Ribose 5-phosphate (R5P) + Adenine in the cytosol. AMP phosphoribohydrolase (EC 3.2.2.4), encoded by PF0166.
- ATP + alpha-D-Ribose 5-phosphate (R5P) → AMP + 5-Phospho-alpha-D-ribose 1-diphosphate (PRPP) in the cytosol. ATP:D-ribose-5-phosphate diphosphotransferase (EC 2.7.6.1), encoded by PF0236.
- H2O + ITP → Diphosphate + IMP in the cytosol. Inosine 5-triphosphate pyrophosphohydrolase (EC 3.6.1.8), encoded by PF0249. PMID 10404228. "Biochemical analysis shows that this enzyme in Methanocaldococcus jannaschii (MJ_0226) is a novel nucleotide triphosphatase that can efficiently hydrolyze nonstandard nucleotides such as XTP to XMP or ITP to IMP, but not the standard nucleotides. Xanthine triphosphate (XTP) is so far the best substrate for Mj0226 protein, followed by ITP, GTP or dGTP, both of which are hydrolyzed ~100-fold less efficiently than XTP, and, finally, ATP, CTP, and TTP, which are hydrolyzed the least well. dITP is proposed to be similar to ITP. [pmid:10404228]"
- H2O + IMP ⇌ 5-Formamido-1-(5-phospho-D-ribosyl)imidazole-4-carboxamide in the cytosol. IMP cyclohydrolase (PurO?) (EC 3.5.4.10), no gene assigned. PMID 22168471. "Gapfill for producing IMP from FAICAR, the enzyme (ec:3.5.4.10) lost in Pfu, but occurred in A501. Pyrococcus furiosus, as well as P. abyssi, P. horikoshii and T. sibiricus, are apparently purine-biosynthesizing organisms with no evidence of any known IMP cyclohydrolase gene. (pmid:22168471). Required for the production of biomass in Pfu"
- H2O + dITP → Diphosphate + 2'-Deoxyinosine 5'-phosphate in the cytosol. 2'-Deoxyinosine-5'-triphosphate pyrophosphohydrolase (dITPase) (EC 3.6.1.66), encoded by PF0249. PMID 10404228. "Biochemical analysis shows that this enzyme in Methanocaldococcus jannaschii (MJ_0226) is a novel nucleotide triphosphatase that can efficiently hydrolyze nonstandard nucleotides such as XTP to XMP or ITP to IMP, but not the standard nucleotides. Xanthine triphosphate (XTP) is so far the best substrate for Mj0226 protein, followed by ITP, GTP or dGTP, both of which are hydrolyzed ~100-fold less efficiently than XTP, and, finally, ATP, CTP, and TTP, which are hydrolyzed the least well. dITP is proposed to be similar to ITP. [pmid:10404228]"

Genes: PF0166, PF0249, PF0236

Subsystem: "Nucleotide metabolism, Purine metabolism"